Pathway: Porphyrin metabolism - Brachyspira pilosicoli P43/6/78
KEGG pathway bpip00860
Organism: Brachyspira pilosicoli P43/6/78 (Prokaryotes > Bacteria > Spirochaetota > Brachyspira)
Genes are placed on KEGG's reference pathway by orthology. The organism may not use every step.
Only part of this genome's gene assignments is listed here.
Class: Metabolism > Metabolism of cofactors and vitamins

Porphyrins are a group of chemical compounds with the backbone ring structure consisting of four linked pyrrole units. Metal complexes of porphyrins, as well as those of corrinoids with the one-carbon shorter ring structure, play important biological roles. They include iron-containing heme, magnesium-containing chlorophyll, nickel-containing coenzyme F430 and cobalt-containing cobamide (such as vitamin B12 coenzyme) as shown in this map.

Reactions
* Protoporphyrin => Heme. Protoporphyrin + Fe2+ <=> Heme + 2 H+ (R00310, EC 4.98.1.1). Catalysed by protoporphyrin/coproporphyrin ferrochelatase: BPP43_04280.
* Adenosyl cobyrinate hexaamide => Adenosyl cobinamide. ATP + Adenosyl cobyrinate hexaamide + (R)-1-Aminopropan-2-ol <=> ADP + Orthophosphate + Adenosyl cobinamide (R07302, EC 6.3.1.10). Catalysed by adenosylcobinamide-phosphate synthase: BPP43_05360.
* Adenosyl cobyrinate hexaamide => Adenosyl cobinamide phosphate. Adenosyl cobyrinate hexaamide + D-1-Aminopropan-2-ol O-phosphate + ATP <=> Adenosyl cobinamide phosphate + ADP + Orthophosphate (R06529, EC 6.3.1.10). Catalysed by adenosylcobinamide-phosphate synthase: BPP43_05360.
* N1-(5-Phospho-alpha-D-ribosyl)-5,6-dimethylbenzimidazole => alpha-Ribazole. N1-(5-Phospho-alpha-D-ribosyl)-5,6-dimethylbenzimidazole + H2O <=> alpha-Ribazole + Orthophosphate (R04594, EC 3.1.3.73). Catalysed by alpha-ribazole phosphatase: BPP43_05365.
* Coproporphyrin III => Fe-coproporphyrin III. Fe-coproporphyrin III + 2 H+ <=> Coproporphyrin III + Fe2+ (R11329, EC 4.99.1.9). Catalysed by protoporphyrin/coproporphyrin ferrochelatase: BPP43_04280.
